De Novo Triacylglycerol Biosynthesis TG(18:1(9Z)/22:1(13Z)/18:2(9Z,12Z)) (SMP0022337, PW023212)

Organism: Homo sapiens
Category: Metabolic

Summary
A triglyceride (TG, triacylglycerol, TAG, or triacylglyceride) is an ester derived from glycerol and three fatty acids. Triglycerides are the main constituents of body fat in humans and other animals, as well as vegetable fat. They are also present in the blood to enable the bidirectional transference of adipose fat and blood glucose from the liver, and are a major component of human skin oils. (Wikipedia) De novo biosynthesis of triglycerides is also known as the phosphatidic acid pathway, and it is mainly associated with the liver and adipose tissue. All membrane-localized enzymes are coloured dark green in the image. First, dihydroxyacetone phosphate (or glycerone phosphate) from glycolysis is used by the cytosolic enzyme glycerol-3-phosphate dehydrogenase [NAD(+)] to synthesize sn-glycerol 3-phosphate. Second, the mitochondrial outer membrane enzyme glycerol-3-phosphate acyltransferase esterifies an acyl-group to the sn-1 position of sn-glycerol 3-phosphate to form 1-acyl-sn-glycerol 3-phosphate (lysophosphatidic acid or LPA). The next three steps are localized to the endoplasmic reticulum membrane. The enzyme 1-acyl-sn-glycerol-3-phosphate acyltransferase converts LPA into phosphatidic acid (1,2-diacyl-sn-glycerol 3-phosphate) by esterifying an acyl-group to the sn-2 position of the glycerol backbone. Next, magnesium-dependent phosphatidate phosphatase catalyzes the conversion of phosphatidic acid into diacylglycerol. Last, the enzyme diacylglycerol O-acyltransferase synthesizes triacylglycerol from diacylglycerol and a fatty acyl-CoA.

Reactions and transport
1. NADH + Dihydroxyacetone phosphate + Hydrogen Ion => NAD + Glycerol 3-phosphate; catalyst: Glycerol-3-phosphate dehydrogenase [NAD(+)], cytoplasmic (GPD1)
2. Oleoyl-CoA + Glycerol 3-phosphate => Coenzyme A + LPA(18:1(9Z)/0:0); catalyst: Glycerol-3-phosphate acyltransferase 1, mitochondrial (GPAM)
3. LPA(18:1(9Z)/0:0) + Erucoyl-CoA => Coenzyme A + PA(18:1(9Z)/22:1(13Z)); catalyst: 1-acyl-sn-glycerol-3-phosphate acyltransferase alpha (AGPAT1)
4. Water + PA(18:1(9Z)/22:1(13Z)) => DG(18:1(9Z)/22:1(13Z)/0:0) + Phosphate; catalyst: Phosphatidate phosphatase LPIN1 (LPIN1)
5. Linoleoyl-CoA + DG(18:1(9Z)/22:1(13Z)/0:0) => TG(18:1(9Z)/22:1(13Z)/18:2(9Z,12Z)) + Coenzyme A; catalyst: Diacylglycerol O-acyltransferase 1 (DGAT1)

Linked pathways
Glycolysis via Dihydroxyacetone phosphate

Proteins
Glycerol-3-phosphate acyltransferase 1, mitochondrial (GPAM, Q9HCL2); Glycerol-3-phosphate dehydrogenase [NAD(+)], cytoplasmic (GPD1, P21695); 1-acyl-sn-glycerol-3-phosphate acyltransferase alpha (AGPAT1, Q99943); Diacylglycerol O-acyltransferase 1 (DGAT1, O75907); Phosphatidate phosphatase LPIN1 (LPIN1, Q14693)

Metabolites
Coenzyme A; DG(18:1(9Z)/22:1(13Z)/0:0); Dihydroxyacetone phosphate; Erucoyl-CoA; Glycerol 3-phosphate; Hydrogen Ion; LPA(18:1(9Z)/0:0); Linoleoyl-CoA; NAD; NADH; Oleoyl-CoA; PA(18:1(9Z)/22:1(13Z)); Phosphate; TG(18:1(9Z)/22:1(13Z)/18:2(9Z,12Z)); Water

References
PMID 18238778, PMID 21873652, PMID 16214399, PMID 8944226, PMID 24549054, PMID 7772607, PMID 14702039, PMID 17974005